Hyaluronan metabolism in Bacteroides ovatus ATCC 8483
Subsystem of M_Bacteroides_ovatus_ATCC_8483 (IdunBurgos/SteadierCom-Case-Studies), a genome-scale metabolic model of Bacteroides ovatus ATCC 8483. It holds 3 reactions.
The model file names no subsystems; reactions are grouped by the subsystem or pathway that their identifiers have in BiGG, VMH, KEGG or MetaCyc, so a group may be only a fragment of its pathway.

- H2O + hyaluronan → D-glucuronate + hyaluronan degradation product 1 in the periplasm. beta-glucuronidase, hyaluronan degradation, periplasmatic, no gene assigned.
- H2O + hyaluronan degradation product 1 → N-acetyl-D-glucosamine + hyaluronan biosynthesis, precursor 1 in the periplasm. beta-N-acetylhexosaminidase, hyaluronan degradation, periplasmatic, no gene assigned.
- 2 H2O + hyaluronan biosynthesis, precursor 1 → N-acetyl-D-glucosamine + D-glucuronate in the periplasm. beta-glucuronidase, hyaluronan degradation, periplasmatic, no gene assigned.